Pentose phosphate pathway - Pseudomonas aeruginosa DK2
KEGG pathway pdk00030
Organism: Pseudomonas aeruginosa DK2 (Prokaryotes > Bacteria > other Gammaproteobacteria > Pseudomonas)
Derived from the reference map by orthology, which does not show that the pathway is active here.
Class: Metabolism > Carbohydrate metabolism

[Entner-Doudoroff pathway, glucose-6P => glyceraldehyde-3P + pyruvate (module M00008, complete in this genome)]
1) beta-D-Glucose 6-phosphate => D-Glucono-1,5-lactone 6-phosphate. beta-D-Glucose 6-phosphate + NADP+ <=> D-Glucono-1,5-lactone 6-phosphate + NADPH + H+ (R02736, EC 1.1.1.363, 1.1.1.49). Catalysed by glucose-6-phosphate 1-dehydrogenase: PADK2_08420, PADK2_28935.
2) D-Glucono-1,5-lactone 6-phosphate => 6-Phospho-D-gluconate. D-Glucono-1,5-lactone 6-phosphate + H2O <=> 6-Phospho-D-gluconate (R02035, EC 3.1.1.31). Catalysed by 6-phosphogluconolactonase: PADK2_08425; 6-phosphogluconolactonase: PADK2_03650.
3) 6-Phospho-D-gluconate => 2-Dehydro-3-deoxy-6-phospho-D-gluconate. 6-Phospho-D-gluconate <=> 2-Dehydro-3-deoxy-6-phospho-D-gluconate + H2O (R02036, EC 4.2.1.12). Catalysed by phosphogluconate dehydratase: PADK2_08360.
4) 2-Dehydro-3-deoxy-6-phospho-D-gluconate <=> D-Glyceraldehyde 3-phosphate + Pyruvate (R05605, EC 4.1.2.14). Catalysed by 2-dehydro-3-deoxyphosphogluconate aldolase / (4S)-4-hydroxy-2-oxoglutarate aldolase: PADK2_08430, PADK2_08675.

[Pentose phosphate pathway, non-oxidative phase, fructose-6P => ribose-5P (module M00007, complete in this genome)]
1) D-Fructose 6-phosphate + D-Glyceraldehyde 3-phosphate <=> D-Erythrose 4-phosphate + D-Xylulose 5-phosphate (R01067, EC 2.2.1.1). Catalysed by transketolase: PADK2_02765.
2) D-Erythrose 4-phosphate + D-Fructose 6-phosphate <=> Sedoheptulose 7-phosphate + D-Glyceraldehyde 3-phosphate. Reaction R08575. No gene is listed for this step.
3) Sedoheptulose 7-phosphate + D-Glyceraldehyde 3-phosphate <=> D-Ribose 5-phosphate + D-Xylulose 5-phosphate (R01641, EC 2.2.1.1). Catalysed by transketolase: PADK2_02765.
4) D-Xylulose 5-phosphate <=> D-Ribulose 5-phosphate. D-Ribulose 5-phosphate <=> D-Xylulose 5-phosphate (R01529, EC 5.1.3.1). Catalysed by ribulose-phosphate 3-epimerase: PADK2_03060.
5) D-Ribulose 5-phosphate <=> D-Ribose 5-phosphate. Reaction R01056. No gene is listed for this step.

[Pentose phosphate pathway (Pentose phosphate cycle) (module M00004, partly present)]
1) beta-D-Glucose 6-phosphate => D-Glucono-1,5-lactone 6-phosphate. Reaction R02736 (PADK2_08420, PADK2_28935), as in step 1 of module M00008. Alternatively: beta-D-Glucose 6-phosphate + NAD+ <=> D-Glucono-1,5-lactone 6-phosphate + NADH + H+ (R10907, EC 1.1.1.363). Catalysed by glucose-6-phosphate 1-dehydrogenase: PADK2_08420, PADK2_28935.
2) D-Glucono-1,5-lactone 6-phosphate => 6-Phospho-D-gluconate. Reaction R02035 (PADK2_08425, PADK2_03650), as in step 2 of module M00008.
3) 6-Phospho-D-gluconate => D-Ribulose 5-phosphate. Reaction R01528 or R10221. No gene is listed for this step.
4) D-Ribulose 5-phosphate <=> D-Xylulose 5-phosphate. Reaction R01529 (PADK2_03060), as in step 4 of module M00007.
5) From the product of step 3: D-Ribulose 5-phosphate <=> D-Ribose 5-phosphate. Reaction R01056. No gene is listed for this step.
6) D-Ribose 5-phosphate + D-Xylulose 5-phosphate <=> Sedoheptulose 7-phosphate + D-Glyceraldehyde 3-phosphate. Reaction R01641 (PADK2_02765), as in step 3 of module M00007.
7) Sedoheptulose 7-phosphate + D-Glyceraldehyde 3-phosphate <=> D-Erythrose 4-phosphate + D-Fructose 6-phosphate. Reaction R08575. No gene is listed for this step.
8) D-Erythrose 4-phosphate + D-Xylulose 5-phosphate <=> D-Fructose 6-phosphate + D-Glyceraldehyde 3-phosphate. Reaction R01067 (PADK2_02765), as in step 1 of module M00007.
9) D-Fructose 6-phosphate <=> alpha-D-Glucose 6-phosphate. alpha-D-Glucose 6-phosphate <=> D-Fructose 6-phosphate (R13199, EC 5.3.1.9). Catalysed by glucose-6-phosphate isomerase: pgi (PADK2_25130).
10) alpha-D-Glucose 6-phosphate <=> beta-D-Glucose 6-phosphate (R02739, EC 5.3.1.9). Catalysed by glucose-6-phosphate isomerase: pgi.

[Further reactions]
D-Fructose 1,6-bisphosphate <=> D-Glyceraldehyde 3-phosphate. D-Fructose 1,6-bisphosphate <=> Glycerone phosphate + D-Glyceraldehyde 3-phosphate (R01068, EC 4.1.2.13). Catalysed by fructose-bisphosphate aldolase, class II: PADK2_02800.
D-Ribose 5-phosphate <=> 5-Phospho-alpha-D-ribose 1-diphosphate. ATP + D-Ribose 5-phosphate <=> AMP + 5-Phospho-alpha-D-ribose 1-diphosphate (R01049, EC 2.7.6.1). Catalysed by ribose-phosphate pyrophosphokinase: PADK2_24805.
6-Phospho-D-gluconate => 6-Phospho-2-dehydro-D-gluconate. 6-Phospho-D-gluconate + NAD+ <=> 6-Phospho-2-dehydro-D-gluconate + NADH + H+ (R02032, EC 1.1.1.43). Catalysed by phosphogluconate 2-dehydrogenase: PADK2_13960.
6-Phospho-D-gluconate => 6-Phospho-2-dehydro-D-gluconate. 6-Phospho-D-gluconate + NADP+ <=> 6-Phospho-2-dehydro-D-gluconate + NADPH + H+ (R02034, EC 1.1.1.43). Catalysed by phosphogluconate 2-dehydrogenase: PADK2_13960.
D-Glyceraldehyde 3-phosphate => 3-Phospho-D-glycerate. D-Glyceraldehyde 3-phosphate + NADP+ + H2O <=> 3-Phospho-D-glycerate + NADPH + H+ (R01058, EC 1.2.1.9). Catalysed by glyceraldehyde-3-phosphate dehydrogenase (NADP+): PADK2_13655.
D-Fructose 1,6-bisphosphate => D-Fructose 6-phosphate. D-Fructose 1,6-bisphosphate + H2O <=> D-Fructose 6-phosphate + Orthophosphate (R00762, EC 3.1.3.11). Catalysed by fructose-1,6-bisphosphatase I: PADK2_27045.
alpha-D-Glucose 6-phosphate <=> beta-D-Fructose 6-phosphate (R02740, EC 5.3.1.9). Catalysed by glucose-6-phosphate isomerase: pgi.
D-Gluconic acid => 6-Phospho-D-gluconate. ATP + D-Gluconic acid <=> ADP + 6-Phospho-D-gluconate (R01737, EC 2.7.1.12). Catalysed by gluconokinase: PADK2_13670.
D-Gluconic acid <=> 2-Keto-D-gluconic acid. D-Gluconic acid + NADP+ <=> 2-Keto-D-gluconic acid + NADPH + H+ (R01739, EC 1.1.1.215). Catalysed by glyoxylate/hydroxypyruvate/2-ketogluconate reductase: PADK2_04845.
2-Keto-D-gluconic acid => 6-Phospho-2-dehydro-D-gluconate. ATP + 2-Keto-D-gluconic acid <=> ADP + 6-Phospho-2-dehydro-D-gluconate (R02658, EC 2.7.1.13). Catalysed by dehydrogluconokinase: PADK2_13970.
D-Gluconic acid => 2-Keto-D-gluconic acid. D-Gluconic acid + FAD <=> 2-Keto-D-gluconic acid + FADH2 (R01741, EC 1.1.99.3). Catalysed by gluconate 2-dehydrogenase alpha chain: PADK2_13950; gluconate 2-dehydrogenase gamma chain: PADK2_13955; gluconate 2-dehydrogenase (acceptor) , cytochrome c subunit: PADK2_13945.
D-Glycerate => 2-Phospho-D-glycerate. D-Glycerate + ATP <=> 2-Phospho-D-glycerate + ADP (R08572, EC 2.7.1.165). Catalysed by glycerate 2-kinase: PADK2_18225.
D-Ribose <=> D-Ribose 5-phosphate. ATP + D-Ribose <=> ADP + D-Ribose 5-phosphate (R01051, EC 2.7.1.15). Catalysed by ribokinase: PADK2_15905.
alpha-D-Ribose 1-phosphate <=> D-Ribose 5-phosphate (R01057, EC 5.4.2.2). Catalysed by phosphomannomutase / phosphoglucomutase: PADK2_28345.
2-Amino-2-deoxy-D-gluconate => 2-Dehydro-3-deoxy-D-gluconate. 2-Amino-2-deoxy-D-gluconate <=> 2-Dehydro-3-deoxy-D-gluconate + Ammonia (R01544, EC 4.3.1.9). Catalysed by glucosaminate ammonia-lyase: PADK2_21460.
Deoxyribose <=> 2-Deoxy-D-ribose 5-phosphate. 2-Deoxy-D-ribose 5-phosphate + ADP <=> Deoxyribose + ATP (R02750, EC 2.7.1.15). Catalysed by ribokinase: PADK2_15905.
D-Glucose => D-Glucono-1,5-lactone. D-Glucose + Ubiquinone <=> D-Glucono-1,5-lactone + Ubiquinol (R06620, EC 1.1.5.2). Catalysed by quinoprotein glucose dehydrogenase: PADK2_13825.
D-Ribose 1,5-bisphosphate => 5-Phospho-alpha-D-ribose 1-diphosphate. D-Ribose 1,5-bisphosphate + ATP <=> 5-Phospho-alpha-D-ribose 1-diphosphate + ADP (R06836, EC 2.7.4.23). Catalysed by ribose 1,5-bisphosphokinase: PADK2_07405.

[Other genes on the map]
PADK2_10435: transaldolase
PADK2_01650: ribose-5-phosphate isomerase

[Modules complete in this genome]
PRPP biosynthesis, ribose-5P => PRPP (M00005)
Pentose phosphate pathway, non-oxidative phase, fructose-6P => ribose-5P (M00007)
Entner-Doudoroff pathway, glucose-6P => glyceraldehyde-3P + pyruvate (M00008)
